Vitamin B12 metabolism in Enterococcus faecium 7330614 1
Subsystem of AGORA2 Enterococcus faecium 7330614 1, a genome-scale metabolic model of Enterococcus faecium 7330614 1, version 2.01. It holds 6 reactions.

- ATP + Cobinamide + proton ⇌ Adenosyl cobinamide + triphosphate(5-) in the cytosol. Cobinamide adenyltransferase (EC 2.5.1.17), no gene assigned.
- Adenosyl cobinamide + ATP → Adenosyl cobinamide phosphate + ADP + proton in the cytosol. Adenosyl cobinamide kinase (EC 2.7.1.156), no gene assigned.
- Adenosyl cobinamide phosphate + GTP + proton → Adenosine-GDP-cobinamide + Diphosphate in the cytosol. Adenosyl cobinamide phosphate guanyltransferase (EC 2.7.1.156), no gene assigned.
- Adenosine-GDP-cobinamide + N1-(alpha-D-ribosyl)-5,6-dimethylbenzimidazole → Adenosylcobalamin + GMP + proton in the cytosol. Adenosylcobalamin 5-phosphate synthase (EC 3.1.3.73), no gene assigned.
- 2 S-Adenosyl-L-methionine + Coproporphyrinogen III → 2 Carbon dioxide + 2 5-Deoxyadenosine + 2 L-methionine + Protoporphyrinogen IX in the cytosol. Oxygen Independent coproporphyrinogen-III oxidase (EC 1.3.99.22), no gene assigned.
- N1-(5-Phospho-alpha-D-ribosyl)-5,6-dimethylbenzimidazole + Water → hydrogenphosphate + N1-(alpha-D-ribosyl)-5,6-dimethylbenzimidazole in the cytosol. alpha-ribazole 5-phosphate phosphatase (EC 3.1.3.-), no gene assigned.